# Cardiolipin Biosynthesis CL(14:0/18:4(6Z,9Z,12Z,15Z)/18:0/22:6(4Z,7Z,10Z,13Z,16Z,19Z)) (SMP0201338)

Organism: Homo sapiens
Category: Metabolic

## Summary
Cardiolipin (CL) is an important component of the inner mitochondrial membrane where it constitutes about 20% of the total lipid composition. It is essential for the optimal function of numerous enzymes that are involved in mitochondrial energy metabolism (Wikipedia). Cardiolipin biosynthesis occurs mainly in the mitochondria, but there also exists an alternative synthesis route for CDP-diacylglycerol that takes place in the endoplasmic reticulum. This second route may supplement this pathway. All membrane-localized enzymes are coloured dark green in the image. First, dihydroxyacetone phosphate (or glycerone phosphate) from glycolysis is used by the cytosolic enzyme glycerol-3-phosphate dehydrogenase [NAD(+)] to synthesize sn-glycerol 3-phosphate. Second, the mitochondrial outer membrane enzyme glycerol-3-phosphate acyltransferase esterifies an acyl-group to the sn-1 position of sn-glycerol 3-phosphate to form 1-acyl-sn-glycerol 3-phosphate (lysophosphatidic acid or LPA). Third, the enzyme 1-acyl-sn-glycerol-3-phosphate acyltransferase converts LPA into phosphatidic acid (PA or 1,2-diacyl-sn-glycerol 3-phosphate) by esterifying an acyl-group to the sn-2 position of the glycerol backbone. PA is then transferred to the inner mitochondrial membrane to continue cardiolipin synthesis. Fourth, magnesium-dependent phosphatidate cytidylyltransferase catalyzes the conversion of PA into CDP-diacylglycerol. Fifth, CDP-diacylglycerol--glycerol-3-phosphate 3-phosphatidyltransferase synthesizes phosphatidylglycerophosphate (PGP). Sixth, phosphatidylglycerophosphatase and protein-tyrosine phosphatase dephosphorylates PGP to form phosphatidylglycerol (PG). Last, cardiolipin synthase catalyzes the synthesis of cardiolipin by transferring a phosphatidyl group from a second CDP-diacylglycerol to PG. It requires a divalent metal cation cofactor.

## Reactions among these elements
1. Dihydroxyacetone phosphate + NADH => Glycerol 3-phosphate + NAD; catalysed by Glycerol-3-phosphate dehydrogenase [NAD(+)], cytoplasmic (GPD1)
2. Tetradecanoyl-CoA  + Glycerol 3-phosphate => Coenzyme A + LysoPA(14:0/0:0); catalysed by Glycerol-3-phosphate acyltransferase (GPAM), glycerol-3-phosphate acyltransferase
3. LysoPA(14:0/0:0) + Stearidonoyl-CoA => Coenzyme A + PA(14:0/18:4(6Z,9Z,12Z,15Z)); catalysed by 1-Acyl-sn-glycerol-3-phosphate acyltransferase epsilon

## Proteins
Glycerol-3-phosphate dehydrogenase [NAD(+)], cytoplasmic (GPD1, P21695); 1-Acyl-sn-glycerol-3-phosphate acyltransferase epsilon (AGPAT5, Q9NUQ2); Phosphatidate cytidylyltransferase 2 (CDS2, O95674); CDP-diacylglycerol--glycerol-3-phosphate 3-phosphatidyltransferase, mitochondrial (PGS1, Q32NB8); Phosphatidylglycerophosphatase and protein-tyrosine phosphatase 1 (PTPMT1, Q8WUK0); Cardiolipin synthase (CRLS1, Q9UJA2); Glycerol-3-phosphate acyltransferase

## Genes in the diagram
GPAM

## Metabolites
CDP-DG(18:0/22:6(4Z,7Z,10Z,13Z,16Z,19Z)); Coenzyme A; Cytidine monophosphate; Cytidine triphosphate; Dihydroxyacetone phosphate; Glycerol 3-phosphate; Hydrogen Ion; LysoPA(14:0/0:0); NAD; NADH; PA(14:0/18:4(6Z,9Z,12Z,15Z)); PG(16:0/16:0); Phosphate; Pyrophosphate; Stearidonoyl-CoA; Tetradecanoyl-CoA ; Water

## References
PMID 16678169, PMID 21173190, PMID 22409430, PMID 18238778, PMID 24549054, PMID 7772607, PMID 14702039, PMID 17974005